One subsystem of model_Cauris2020 (icakin/Candidas), a genome-scale metabolic model of an organism or community that the file does not name: 6 reactions and 5 genes.

- C07307_Deacetylipecoside + 2 C00080_H+ ⇌ M8427 + C11813_Demethylalangiside + C00001 in the cytoplasmic. Deacetylipecoside <=> Demethylalangiside, no gene assigned.
- C07304_Deacetylisoipecoside + 2 C00080_H+ ⇌ M8427 + C00001 + C11814_Demethylisoalangiside in the cytoplasmic. Deacetylisoipecoside <=> Demethylisoalangiside, no gene assigned.
- C00007_Oxygen + C03758_Dopamine + C00001 ⇌ C00014_Ammonia + C00027_Hydrogen peroxide + C04043_3,4-Dihydroxyphenylacetaldehyde in the cytoplasmic. Dopamine + H2O + Oxygen <=> 3,4-Dihydroxyphenylacetaldehyde + Ammonia + Hydrogen peroxide (EC 1.4.3.4, 1.4.9.2, 1.4.3.21), encoded by XP_025340831.1 or XP_025341286.1.
- C05190_6-Hydroxyprotopine ⇌ C05191_Dihydrosanguinarine + 2 C00001 in the cytoplasmic. 6-Hydroxyprotopine <=> Dihydrosanguinarine + 2 H2O, no gene assigned.
- C05322_7-O-Acetylsalutaridinol ⇌ C06173_Thebaine + C00033_Acetate in the cytoplasmic. 7-O-Acetylsalutaridinol <=> Thebaine + Acetate (EC 4.2.99.24), no gene assigned.
- C00082_L-Tyrosine + C00026_2-Oxoglutarate ⇌ C01179_3-(4-Hydroxyphenyl)pyruvate + C00025_L-Glutamate in the cytoplasmic. L-Tyrosine + 2-Oxoglutarate <=> 3-(4-Hydroxyphenyl)pyruvate + L-Glutamate (EC 2.6.1.57, 2.6.1.5, 2.6.1.1, 2.6.1.9), encoded by XP_025340372.1 or XP_025340654.1 or XP_025340820.1.

Genes: XP_025340831.1, XP_025341286.1, XP_025340372.1, XP_025340654.1, XP_025340820.1

Subsystem: Isoquinoline alkaloid biosynthesis